One subsystem of 28110.68 (emmamglass/ProbioticsAndWomensHealth), a genome-scale metabolic model of Francisella philomiragia: 4 reactions and 4 genes.
The model file names no subsystems; reactions are grouped by the subsystem or pathway that their identifiers have in BiGG, VMH, KEGG or MetaCyc, so a group may be only a fragment of its pathway.
Gene identifiers with a prefix, such as srub:C2R22_03425, appear to be sequence matches in KEGG and can belong to other species.

1. Dienelactone Hydrolase, EC 3.1.1.45
   2-Chloro-5-methyl-cis-dienelactone + H2O ⇌ 2-Chloro-5-methylmaleylacetate + H+  (cytosol)
   Genes: srub:C2R22_03425 or xba:C7S18_18470 or dpg:DESPIGER_0862

2. Dienelactone Hydrolase, EC 3.1.1.45
   3-Chloro-2-methylmaleylacetate + H+ → 3-Chloro-2-methyldienelactone + H2O  (cytosol)
   Genes: srub:C2R22_03425 or xba:C7S18_18470 or dpg:DESPIGER_0862

3. 4-Methylmuconolactone lyase (decyclizing), EC 5.5.1.1, 5.5.1.7
   4-Methylmuconolactone → H+ + 3-Methyl-cis,cis-muconate  (cytosol)
   Genes: cdx:CDES_10920

4. muconate cycloisomerase, EC 5.5.1.1
   3-Methyl-cis,cis-muconate + H+ ⇌ 3-Methylmuconolactone  (cytosol)
   Genes: cdx:CDES_10920

Genes: srub:C2R22_03425, xba:C7S18_18470, dpg:DESPIGER_0862, cdx:CDES_10920

Subsystem: Toluene degradation